lane121s003958_shovill (franciscozorrilla/soil_auxo): Amino Acid Metabolism
Organism: an organism or community that the file does not name
16 reactions and 4 genes.
The model file names no subsystems; reactions are grouped by the subsystem or pathway that their identifiers have in BiGG, VMH, KEGG or MetaCyc, so a group may be only a fragment of its pathway.

- Gly asn L + H2O <=> L-Asparagine + Glycine in the cytosol. Aminopeptidase, no gene assigned.
- Gly asp L + H2O <=> L-Aspartate + Glycine in the cytosol. Aminopeptidase, no gene assigned.
- Ala L asp L + H2O <=> L-Alanine + L-Aspartate in the cytosol. Aminopeptidase, no gene assigned.
- L-Alanine + H2O + Nicotinamide adenine dinucleotide => H+ + Nicotinamide adenine dinucleotide - reduced + Ammonium + Pyruvate in the cytosol. L-alanine dehydrogenase (EC 1.4.1.1), encoded by contig00003_374.
- H2O + H+ + Met L ala L C8H16N2O3S <=> L-Alanine + L-Methionine in the cytosol. Aminopeptidase, no gene assigned.
- Ala L glu L + H2O <=> L-Alanine + L-Glutamate in the cytosol. Aminopeptidase, no gene assigned.
- Gly glu L + H2O <=> L-Glutamate + Glycine in the cytosol. Aminopeptidase, no gene assigned.
- Gly pro L C7H12N2O3 + H2O => Glycine + H+ + L-Proline in the cytosol. Aminopeptidase, no gene assigned.
- L-Aspartate 4-semialdehyde + H+ + Nicotinamide adenine dinucleotide phosphate - reduced + Putrescine => Carboxyspermidine + H2O + Nicotinamide adenine dinucleotide phosphate in the cytosol. Carboxyspermidine dehydrogenase (EC 1.5.1.43), encoded by contig00001_474.
- Carboxyspermidine + H+ => CO2 + Spermidine in the cytosol. Carboxynorspermidine decarboxylase (EC 4.1.1.96), encoded by contig00001_473.
- Acetyl-CoA + 2-Oxoglutarate + H2O + 2 H+ => Coenzyme A + 2 Hydroxybutane 1 2 4 tricarboxylate C7H7O7 in the cytosol. Homocitrate synthase, encoded by contig00003_397.
- 2-Methylbutanoyl-CoA + Phosphate => 2 methylbutanoyl p + Coenzyme A in the cytosol. 2 oxobutanoyl coa phosphotransacetylation, no gene assigned.
- 2 methylbutanoyl p + ADP => 2 methyl butanoic acid + ATP in the cytosol. 2 methylbutanoyl p acyl kinase, no gene assigned.
- 2 methyl butanoic acid [cytosol] + H+ [cytosol] <=> 2 methyl butanoic acid [extracellular space] + H+ [extracellular space]. 2 methylbutanoic acid transport H symport, no gene assigned.
- O-Phospho-L-serine + L-Threonine => L-Serine + L-Threonine O-3-phosphate in the cytosol. Threonine phosphotransferase, no gene assigned.
- O2 + Phenylpyruvate => Benzaldehyde + H+ + Oxalate in the cytosol. Phenylpyruvate oxidation chemical, no gene assigned.

Genes: contig00003_374, contig00001_473, contig00001_474, contig00003_397